AGORA2 Staphylococcus capitis QN1: Histidine metabolism
Organism: Staphylococcus capitis QN1
5 reactions and 8 genes.

1. Histidase, EC 4.3.1.3
   L-histidine => Ammonium + Urocanate  (cytosol)
   Genes: g.25284.CDS.1800

2. Urocanase, EC 4.2.1.49
   Water + Urocanate => 4-Imidazolone-5-propanoate  (cytosol)
   Genes: g.25284.CDS.1471

3. Imidazolonepropionase, EC 3.5.2.7
   4-Imidazolone-5-propanoate + Water => N-Formimidoyl-L-glutamate + proton  (cytosol)
   Genes: ((g.25284.CDS.1600)) or ((g.25284.CDS.1474))

4. formimidoylglutamase, EC 3.5.3.8
   N-Formimidoyl-L-glutamate + Water + proton => Formamide + L-glutamate  (cytosol)
   Genes: ((g.25284.CDS.1313)) or ((g.25284.CDS.2160))

5. Imidazole Acetaldeyde Dehydrogenase, EC 1.2.1.3
   Water + imidazole-4-acetaldehyde + Nicotinamide adenine dinucleotide => 2 proton + imidazol-4-ylacetate + Nicotinamide adenine dinucleotide - reduced  (cytosol)
   Genes: g.25284.CDS.1065 or g.25284.CDS.998